Pathway: Xylene degradation - Pseudomonas putida BIRD-1
KEGG pathway ppb00622
Organism: Pseudomonas putida BIRD-1 (Prokaryotes > Bacteria > other Gammaproteobacteria > Pseudomonas)
Projected from a reference pathway through KEGG orthologs, so not all of it need apply to this organism.
Class: Metabolism > Xenobiotics biodegradation and metabolism

Benzoate degradation, benzoate => catechol / methylbenzoate => methylcatechol (module M00551, complete in this genome)
Step 1: Benzoate => (1R,6S)-1,6-Dihydroxycyclohexa-2,4-diene-1-carboxylate. Benzoate + NADH + H+ + Oxygen <=> (1R,6S)-1,6-Dihydroxycyclohexa-2,4-diene-1-carboxylate + NAD+ (R05621, EC 1.14.12.10). Catalysed by benzoate/toluate 1,2-dioxygenase subunit alpha: benA (PPUBIRD1_2572); benzoate/toluate 1,2-dioxygenase subunit beta: PPUBIRD1_2571; benzoate/toluate 1,2-dioxygenase reductase component: benC (PPUBIRD1_2570).
Step 2: (1R,6S)-1,6-Dihydroxycyclohexa-2,4-diene-1-carboxylate => Catechol. (1R,6S)-1,6-Dihydroxycyclohexa-2,4-diene-1-carboxylate + NAD+ <=> Catechol + NADH + CO2 + H+ (R00813, EC 1.3.1.25). Catalysed by dihydroxycyclohexadiene carboxylate dehydrogenase: benD (PPUBIRD1_2569).
Step 3: New starting compound: Toluate => cis-1,2-Dihydroxy-4-methylcyclohexa-3,5-diene-1-carboxylate. Toluate + Oxygen + NADH + H+ <=> cis-1,2-Dihydroxy-4-methylcyclohexa-3,5-diene-1-carboxylate + NAD+ (R05290, EC 1.14.12.-). Catalysed by benzoate/toluate 1,2-dioxygenase subunit alpha: benA; benzoate/toluate 1,2-dioxygenase subunit beta: PPUBIRD1_2571; benzoate/toluate 1,2-dioxygenase reductase component: benC.
Step 4: cis-1,2-Dihydroxy-4-methylcyclohexa-3,5-diene-1-carboxylate => 4-Methylcatechol. cis-1,2-Dihydroxy-4-methylcyclohexa-3,5-diene-1-carboxylate + NAD+ <=> 4-Methylcatechol + CO2 + NADH + H+ (R05292, EC 1.3.1.67). Catalysed by dihydroxycyclohexadiene carboxylate dehydrogenase: benD.
Step 5: New starting compound: o-Toluate => 1,2-Dihydroxy-6-methylcyclohexa-3,5-dienecarboxylate. o-Toluate + Oxygen + NADH + H+ <=> 1,2-Dihydroxy-6-methylcyclohexa-3,5-dienecarboxylate + NAD+ (R05428, EC 1.14.12.-). Catalysed by benzoate/toluate 1,2-dioxygenase subunit alpha: benA; benzoate/toluate 1,2-dioxygenase subunit beta: PPUBIRD1_2571; benzoate/toluate 1,2-dioxygenase reductase component: benC.
Step 6: 1,2-Dihydroxy-6-methylcyclohexa-3,5-dienecarboxylate => 2,3-Dihydroxytoluene. 1,2-Dihydroxy-6-methylcyclohexa-3,5-dienecarboxylate + NAD+ <=> 2,3-Dihydroxytoluene + NADH + CO2 + H+ (R05314, EC 1.3.1.68). Catalysed by dihydroxycyclohexadiene carboxylate dehydrogenase: benD.
Step 7: New starting compound: m-Methylbenzoate => 1,6-Dihydroxy-5-methylcyclohexa-2,4-dienecarboxylate. m-Methylbenzoate + NADH + Oxygen + H+ <=> 1,6-Dihydroxy-5-methylcyclohexa-2,4-dienecarboxylate + NAD+ (R05665, EC 1.14.12.-). Catalysed by benzoate/toluate 1,2-dioxygenase subunit alpha: benA; benzoate/toluate 1,2-dioxygenase subunit beta: PPUBIRD1_2571; benzoate/toluate 1,2-dioxygenase reductase component: benC.
Step 8: 1,6-Dihydroxy-5-methylcyclohexa-2,4-dienecarboxylate => 2,3-Dihydroxytoluene. 1,6-Dihydroxy-5-methylcyclohexa-2,4-dienecarboxylate + NAD+ <=> 2,3-Dihydroxytoluene + CO2 + NADH + H+ (R05309, EC 1.3.1.-). Catalysed by dihydroxycyclohexadiene carboxylate dehydrogenase: benD.

Further reactions
- 2-Hydroxy-2,4-pentadienoate => 4-Hydroxy-2-oxopentanoate. 2-Hydroxy-2,4-pentadienoate + H2O <=> 4-Hydroxy-2-oxopentanoate (R02601, EC 4.2.1.80). Catalysed by 2-keto-4-pentenoate hydratase: PPUBIRD1_3025.
- 2-Hydroxy-5-methyl-cis,cis-muconate <=> 2-Oxo-5-methyl-cis-muconate (R05389, EC 5.3.2.6). Catalysed by 4-oxalocrotonate tautomerase: dmpI (PPUBIRD1_3180).
- Toluate => cis-1,2-Dihydroxy-4-methylcyclohexa-3,5-diene-1-carboxylate. Toluate + Oxygen + NADPH + H+ <=> cis-1,2-Dihydroxy-4-methylcyclohexa-3,5-diene-1-carboxylate + NADP+ (R05291, EC 1.14.12.-). Catalysed by benzoate/toluate 1,2-dioxygenase subunit alpha: benA; benzoate/toluate 1,2-dioxygenase subunit beta: PPUBIRD1_2571; benzoate/toluate 1,2-dioxygenase reductase component: benC.
- cis-1,2-Dihydroxy-4-methylcyclohexa-3,5-diene-1-carboxylate => 4-Methylcatechol. cis-1,2-Dihydroxy-4-methylcyclohexa-3,5-diene-1-carboxylate + NADP+ <=> 4-Methylcatechol + CO2 + NADPH + H+ (R05293, EC 1.3.1.67). Catalysed by dihydroxycyclohexadiene carboxylate dehydrogenase: benD.

Modules complete in this genome
- Benzoate degradation, benzoate => catechol / methylbenzoate => methylcatechol (M00551)
